De Novo Triacylglycerol Biosynthesis TG(16:1(9Z)/18:2(9Z,12Z)/20:4(5Z,8Z,11Z,14Z)) (SMP0085910, PW086929)

Organism: Caenorhabditis elegans
Category: Metabolite Pathway / Metabolic

Summary:
A triglyceride (TG, triacylglycerol, TAG, or triacylglyceride) is an ester derived from glycerol and three fatty acids. Triglycerides are the main constituents of body fat in humans and other animals, as well as vegetable fat (Wikipedia). De novo biosynthesis of triglycerides is also known as the phosphatidic acid pathway. All membrane-localized enzymes are coloured dark green in the image. First, dihydroxyacetone phosphate (or glycerone phosphate) from glycolysis is used by the cytoplasmic enzyme glycerol-3-phosphate dehydrogenase [NAD(+)] to synthesize sn-glycerol 3-phosphate. Second, the mitochondrial outer membrane enzyme glycerol-3-phosphate acyltransferase esterifies an acyl-group to the sn-1 position of sn-glycerol 3-phosphate to form 1-acyl-sn-glycerol 3-phosphate (lysophosphatidic acid or LPA). The next three steps are localized to the endoplasmic reticulum membrane. The enzyme 1-acyl-sn-glycerol-3-phosphate acyltransferase converts LPA into phosphatidic acid (1,2-diacyl-sn-glycerol 3-phosphate) by esterifying an acyl-group to the sn-2 position of the glycerol backbone. Next, phosphatidate phosphatase catalyzes the conversion of phosphatidic acid into diacylglycerol. Last, the enzyme diacylglycerol O-acyltransferase synthesizes triacylglycerol from diacylglycerol and a fatty acyl-CoA.

Proteins:
Probable glycerol-3-phosphate dehydrogenase 2 (gpdh-2, P34517); O-acyltransferase (mboa-2, Q9NCE1); LiPIN (Mammalian lipodystrophy associated) homolog (lpin-1, Q9XXT5); Putative 1-acyl-sn-glycerol-3-phosphate acyltransferase acl-1 (acl-1, Q93841); Probable glycerol-3-phosphate acyltransferase, mitochondrial (acl-6, Q22949)

Metabolites:
Arachidonyl-CoA; Coenzyme A; DG(16:1(9Z)/18:2(9Z,12Z)/0:0); Dihydroxyacetone phosphate; Glycerol 3-phosphate; Hydrogen Ion; LPA(16:1(9Z)/0:0); Linoleoyl-CoA; NAD; NADH; PA(16:1(9Z)/18:2(9Z,12Z)); Palmitoleyl-CoA; Phosphate; TG(16:1(9Z)/18:2(9Z,12Z)/20:4(5Z,8Z,11Z,14Z))[iso6]; Water

Reactions:
1. NADH + Dihydroxyacetone phosphate + Hydrogen Ion => NAD + Glycerol 3-phosphate; catalysed by Glycerol-3-phosphate dehydrogenase [NAD(+)], cytoplasmic (gpdh-2)
2. Palmitoleyl-CoA + Glycerol 3-phosphate => Coenzyme A + LPA(16:1(9Z)/0:0); catalysed by Probable glycerol-3-phosphate acyltransferase, mitochondrial (acl-6)
3. Transport: LPA(16:1(9Z)/0:0) [Mitochondrial Outer Membrane] => LPA(16:1(9Z)/0:0) [Endoplasmic Reticulum Membrane]
4. Linoleoyl-CoA + LPA(16:1(9Z)/0:0) => Coenzyme A + PA(16:1(9Z)/18:2(9Z,12Z)); catalysed by Putative 1-acyl-sn-glycerol-3-phosphate acyltransferase acl-1 (acl-1)
5. PA(16:1(9Z)/18:2(9Z,12Z)) + Water => DG(16:1(9Z)/18:2(9Z,12Z)/0:0) + Phosphate; catalysed by LiPIN (Mammalian lipodystrophy associated) homolog (lpin-1)
6. Arachidonyl-CoA + DG(16:1(9Z)/18:2(9Z,12Z)/0:0) => Coenzyme A + TG(16:1(9Z)/18:2(9Z,12Z)/20:4(5Z,8Z,11Z,14Z))[iso6]; catalysed by O-acyltransferase (mboa-2)

Linked pathways:
Glycolysis via Dihydroxyacetone phosphate

References:
PMID 8944226, PMID 28978773, PMID 26121959, PMID 7906398, PMID 9851916, PMID 11171173